One subsystem of 221027.38 (emmamglass/ProbioticsAndWomensHealth), a genome-scale metabolic model of Treponema putidum: 14 reactions and 12 genes.
The model file names no subsystems; reactions are grouped by the subsystem or pathway that their identifiers have in BiGG, VMH, KEGG or MetaCyc, so a group may be only a fragment of its pathway.
The model names genes by KEGG entries, such as tpk:JO40_00060. These are probably homologs, not this organism's own genes.

reaction | equation | compartment | EC | gene rule | PMID
CTP:phosphatidate cytidyltransferase | CTP + 1,2-diacyl-sn-glycerol 3-phosphate <-> CDP-diacylglycerol + PPi | cytosol | 2.7.7.41 | tpk:JO40_00060 | -
CDPdiacylglycerol:sn-glycerol-3-phosphate 3-phosphatidyltransferase | Glycerol-3-phosphate + CDP-diacylglycerol <-> Phosphatidylglycerophosphate + CMP + H+ | cytosol | 2.7.8.5 | tpk:JO40_06690 or hru:Halru_2656 | -
Cdp-Diacylglycerol:Phosphatidylglycerol 3-Phosphatidyltransferase | Phosphatidylglycerol + CDP-diacylglycerol <-> Cardiolipin + CMP + H+ | cytosol | 2.7.8.- | tpk:JO40_03470 | -
cardiolipin synthase | 2 Phosphatidylglycerol <-> Glycerol + Cardiolipin | cytosol | 2.7.8.- | anr:Ana3638_18280 | -
L-2-Lysophosphatidylethanolamine aldehydohydrolase | L-1-Lysophosphatidylethanolamine + H2O <-> Carboxylic acid + Glycerophosphoethanolamine + H+ | cytosol | 3.1.1.5 | dal:Dalk_2094 or aym:YM304_37040 | -
1-Acyl-sn-glycero-3-phosphoethanolamine aldehydohydrolase | L-2-Lysophosphatidylethanolamine + H2O <-> Carboxylic acid + H+ + Glycerophosphoethanolamine | cytosol | 3.1.1.5 | dal:Dalk_2094 or aym:YM304_37040 | -
2-Lysophosphatidylcholine Acylhydrolase | 2-Lysolecithin + H2O <-> Carboxylic acid + H+ + Glycerophosphocholine | cytosol | 3.1.1.5 | dal:Dalk_2094 or aym:YM304_37040 | -
2-Acyl-sn-glycero-3-phosphocholine acylhydrolase | 3-Lysolecithin + H2O <-> Glycerophosphocholine + Fatty acid + H+ | cytosol | 3.1.1.5 | dal:Dalk_2094 or aym:YM304_37040 | -
Sn-Glycero-3-Phosphocholine Glycerophosphohydrolase | H2O + Glycerophosphocholine -> Choline + H+ + Glycerol-3-phosphate | cytosol | 3.1.4.2, 3.1.4.46 | tpk:JO40_02155 or tpk:JO40_07930 | -
RXN-6841 | FAD + Glycerol-3-phosphate <-> Glycerone-phosphate + FADH2 | cytosol | 1.1.5.3, 1.1.99.5 | tpk:JO40_03345 | -
1.1.1.8-RXN | NAD + Glycerol-3-phosphate <-> NADH + H+ + Glycerone-phosphate | cytosol | 1.1.1.8, 1.1.1.94 | tpk:JO40_07685 | -
Glycerol-3-Phosphate Dehydrogenase (Nad(P)+)-(Nadp) | NADP + Glycerol-3-phosphate <-> NADPH + H+ + Glycerone-phosphate | cytosol | 1.1.1.94 | tpk:JO40_07685 | -
Glycerophosphodiester phosphodiesterase (Glycerophosphoethanolamine) | H2O + Glycerophosphoethanolamine -> Glycerol-3-phosphate + Aminoethanol + H+ | cytosol | 3.1.4.2, 3.1.4.46 | tpk:JO40_02155 or tpk:JO40_07930 | -
Phsophatidyl-L-serine carboxy-lyase | ps_BS + H+ <-> Phosphatidylethanolamine + CO2 | cytosol | 4.1.1.65 | lbl:LBL_1850 | -

Genes: tpk:JO40_00060, dal:Dalk_2094, aym:YM304_37040, tpk:JO40_02155, tpk:JO40_07930, tpk:JO40_06690, hru:Halru_2656, tpk:JO40_03470, lbl:LBL_1850, anr:Ana3638_18280, tpk:JO40_03345, tpk:JO40_07685

Subsystem: Glycerophospholipid metabolism